Selenoamino acid metabolism in an organism or community that the file does not name
Subsystem of SRR9206212.asm1 (Gibbons-Lab/2021_microbiome_course_data), a genome-scale metabolic model of an organism or community that the file does not name. It holds 4 reactions and 3 genes.
The model file names no subsystems; reactions are grouped by the subsystem or pathway that their identifiers have in BiGG, VMH, KEGG or MetaCyc, so a group may be only a fragment of its pathway.

reaction | equation | compartment | EC | gene rule | PMID
Selenate adenylyltransferase | ATP + H+ + Selenate => Adenylylselenate + Diphosphate | cytosol | 2.7.7.4 | k79_742_34 | -
Adenylyl-selenate kinase | Adenylylselenate + ATP => 3'-Phosphoadenylylselenate + ADP + H+ | cytosol | 2.7.1.25 | k79_742_34 | -
O3-Acetyl-L-serine acetate-lyase (adding hydrogen sulfide), cytosol | O-Acetyl-L-serine + Selenide => Acetate + Selenocysteine | cytosol | 2.5.1.47 | k79_761_10 | -
Selenocysteine lyase (nadph) | NADPH + Selenocysteine => L-Alanine + NADP+ + Selenide | cytosol | - | k79_812_23 | -

Genes: k79_761_10, k79_742_34, k79_812_23